A KEGG organism pathway
Organism: Alteromonas sp. 76-1 (Prokaryotes > Bacteria > other Gammaproteobacteria > Alteromonas)
Derived from the reference map by orthology, which does not show that the pathway is active here.
Only part of this genome's gene assignments is listed here.

Reactions
Pyruvate => (S)-2-Acetolactate. (S)-2-Acetolactate + CO2 <=> 2 Pyruvate (R00226, EC 2.2.1.6). Catalysed by acetolactate synthase I/II/III large subunit: ALT761_00474, ALT761_03786.
(R)-2,3-Dihydroxy-3-methylbutanoate => 3-Methyl-2-oxobutanoic acid. (R)-2,3-Dihydroxy-3-methylbutanoate <=> 3-Methyl-2-oxobutanoic acid + H2O (R04441, EC 4.2.1.9). Catalysed by dihydroxy-acid dehydratase: ALT761_04039.

Name of this pathway: Pantothenate and CoA biosynthesis - Alteromonas sp. 76-1
KEGG pathway alte00770
Class: Metabolism > Metabolism of cofactors and vitamins

Modules complete in this genome
Valine/isoleucine biosynthesis, pyruvate => valine / 2-oxobutanoate => isoleucine (M00019)
